# RNA polymerase - Mycobacterium sp. VKM Ac-1817D
KEGG pathway myv03020
Organism: Mycobacterium sp. VKM Ac-1817D (Prokaryotes > Bacteria > Actinomycetota > Mycobacterium)
Projected from a reference pathway through KEGG orthologs, so not all of it need apply to this organism.
Class: Genetic Information Processing > Transcription

Genes
* G155_06975: DNA-directed RNA polymerase subunit beta [K03043; EC 2.7.7.6]
* G155_06980: DNA-directed RNA polymerase subunit beta' [K03046; EC 2.7.7.6]
* G155_07670: DNA-directed RNA polymerase subunit alpha [K03040; EC 2.7.7.6]
* G155_13905: DNA-directed RNA polymerase subunit omega [K03060; EC 2.7.7.6]
